Sinorhizobium_meliloti_1021_SEED_model (Unsaif/metabolic_modelling_advancements): Fatty Acid Degradation
Organism: Sinorhizobium meliloti 1021
5 reactions and 13 genes.
The model file names no subsystems; reactions are grouped by the subsystem or pathway that their identifiers have in BiGG, VMH, KEGG or MetaCyc, so a group may be only a fragment of its pathway.

1. (S)-3-Hydroxybutanoyl-CoA 3-epimerase (rxn02345_c0), EC 5.1.2.3
   (S)-3-Hydroxybutyryl-CoA <=> (R)-3-Hydroxybutanoyl-CoA  (cytosol_0)
   Genes: smc02227

2. (S)-3-Hydroxybutanoyl-CoA:NAD+ oxidoreductase (rxn01451_c0), EC 1.1.1.35
   (S)-3-Hydroxybutyryl-CoA + NAD <=> H+ + NADH + Acetoacetyl-CoA  (cytosol_0)
   Genes: (smc01638 or smc02227) and smc02227

3. Acetyl-CoA:acetyl-CoA C-acetyltransferase (rxn00178_c0), EC 2.3.1.16
   2 Acetyl-CoA <=> CoA + Acetoacetyl-CoA  (cytosol_0)
   Genes: (smc00262 or smc02228 or smc00966) or (smb20589 or smc02228 or smc00966 or sma1450 or smc03879)

4. (S)-3-Hydroxybutanoyl-CoA hydro-lyase (rxn02167_c0), EC 4.2.1.17
   (S)-3-Hydroxybutyryl-CoA <=> Crotonyl-CoA + H2O  (cytosol_0)
   Genes: smb21633 or smc01806 or smc01669 or smc00976

5. Butanoyl-CoA:oxygen 2-oxidoreductase (rxn00872_c0), EC 1.3.99.-
   Crotonyl-CoA + FADH2 => FAD + Butyryl-CoA  (cytosol_0)
   Genes: smb21121